One subsystem of SRR9220393.asm1 (Gibbons-Lab/2021_microbiome_course_data), a genome-scale metabolic model of an organism or community that the file does not name: 27 reactions and 32 genes.
The model file names no subsystems; reactions are grouped by the subsystem or pathway that their identifiers have in BiGG, VMH, KEGG or MetaCyc, so a group may be only a fragment of its pathway.

reaction | equation | compartment | EC | gene rule | PMID
4-(2-Aminoethyl)-1,2-benzenediol:oxygen oxidoreductase(deaminating)(flavin-containing) | Dopamine + H2O + O2 → 3,4-Dihydroxyphenylacetaldehyde + Hydrogen peroxide + Ammonium | periplasm | 1.4.3.21, 1.4.3.4, 1.4.9.2, 1.4.99.4 | - | -
Allantoinase | Allantoin + H2O → Allantoate + H+ | cytosol | 3.5.2.5 | k141_243_3 | -
Allantoate amidinohydrolase | Allantoate + H2O + 2 H+ → CO2 + Ammonium + S-ureidoglycine | cytosol | - | k141_108_17 | -
Ureidoglycine aminohydrolase | H2O + S-ureidoglycine → Ammonium + (-)-Ureidoglycolate | cytosol | - | k141_108_18 | -
Ureidoglycolate hydrolase | H2O + 2 H+ + (-)-Ureidoglycolate → CO2 + Glyoxylate + 2 Ammonium | cytosol | 3.5.1.116, 3.5.3.19 | k141_243_9 | -
ANDO1 | Anthranilate + NADH + O2 + 2 H+ → Catechol + CO2 + NAD+ + Ammonia | cytosol | - | k141_227_17 | -
ANDO2 | Anthranilate + NADPH + O2 + 2 H+ → Catechol + CO2 + NADP+ + Ammonia | cytosol | - | k141_227_17 | -
Carbamate kinase | ATP + CO2 + Ammonium ⇌ ADP + Carbamoyl phosphate + 2 H+ | cytosol | 2.7.2.2 | k141_108_12 or k141_81_65 | -
Carboxylic acid dissociation | CO2 + H2O ⇌ Carbonic acid | cytosol | - | k141_208_11 | -
NADH:flavorubredoxin oxidoreductase | H+ + NADH + 2 Nitric oxide → H2O + Nitrous oxide + NAD+ | cytosol | 1.7.1.14 | k141_61_49 and k141_61_50 | -
Nitrate reductase (Ubiquinol-8) | Nitrate [periplasm] + Ubiquinol-8 [cytosol] → H2O [periplasm] + Nitrite [periplasm] + Ubiquinone-8 [cytosol] | several | - | (k141_101_11 and k141_101_12 and k141_101_15) or (k141_101_11 and k141_101_12 and k141_101_13 and k141_101_14 and k141_101_15) | -
Nitrite Reductase (Ubiquinole-8, periplasm) | 2 H+ [periplasm] + Nitrite [periplasm] + 3 Ubiquinol-8 [cytosol] → 2 H2O [periplasm] + Ammonium [periplasm] + 3 Ubiquinone-8 [cytosol] | several | - | (k141_38_131 and k141_38_132 and k141_38_134) or (k141_38_131 and k141_38_132 and k141_38_133 and k141_38_134) | -
Nitrite Reductase (Menaquinole-8, periplasm) | 2 H+ [periplasm] + 3 Menaquinol 8 [cytosol] + Nitrite [periplasm] → 2 H2O [periplasm] + 3 Menaquinone 8 [cytosol] + Ammonium [periplasm] | several | - | (k141_38_131 and k141_38_132 and k141_38_134) or (k141_38_131 and k141_38_132 and k141_38_133 and k141_38_134) | -
Nitrate reductase (Menaquinol-8) (periplasm) | Menaquinol 8 [cytosol] + Nitrate [periplasm] → H2O [periplasm] + Menaquinone 8 [cytosol] + Nitrite [periplasm] | several | 1.7.99.4 | (k141_101_11 and k141_101_12 and k141_101_15) or (k141_101_11 and k141_101_12 and k141_101_15 and k141_101_16) | -
Nitric oxide dioxygenase | NADH + 2 Nitric oxide + 2 O2 → H+ + NAD+ + 2 Nitrate | cytosol | 1.14.12.17 | k141_227_33 | -
Ferredoxin-nitrate reductase | 2 Reduced ferredoxin + 2 H+ + Nitrate → 2 Oxidized ferredoxin + H2O + Nitrite | cytosol | 1.7.7.2 | k141_200_9 | -
Nitrite Reductase (NADPH) | 5 H+ + 3 NADPH + Nitrite → 2 H2O + 3 NADP+ + Ammonium | cytosol | 1.7.1.4 | k141_130_28 | -
Nitrite reductase (NADH) | 4 H+ + 3 NADH + Nitrite → H2O + 3 NAD+ + Ammonium hydroxide | cytosol | - | k141_130_28 | -
Nitrite reductase (NADPH) | 4 H+ + 3 NADPH + Nitrite → H2O + 3 NADP+ + Ammonium hydroxide | cytosol | 1.7.1.4 | k141_130_28 | -
Nitrate reductase (NADH) | H+ + NADH + Nitrate → H2O + NAD+ + Nitrite | cytosol | 1.7.1.1, 1.7.1.2 | k141_127_24 or k141_61_111 | -
Nitrate reductase (Cytochrome c) periplasmic | 2 Ferrocytochrome C [cytosol] + 4 H+ [cytosol] + Nitrate [cytosol] → 2 Ferricytochrome c [cytosol] + H2O [cytosol] + 2 H+ [periplasm] + Nitrite [cytosol] | several | - | (k141_39_10 and k141_39_11) or (k141_39_10 and k141_39_11 and k141_39_8) | -
Nitric oxide dioxygenase | NADPH + 2 Nitric oxide + 2 O2 → H+ + NADP+ + 2 Nitrate | cytosol | 1.14.12.17 | k141_227_33 | -
Tyramine:oxygen oxidoreductase(deaminating)(flavin-containing) (periplasm) | H2O + O2 + Tyramine → 4-Hydroxyphenylacetaldehyde + Hydrogen peroxide + Ammonium | periplasm | 1.4.3.21, 1.4.3.22, 1.4.3.4, 1.4.9.2, 1.4.99.4 | - | -
Urea carboxylase | ATP + Bicarbonate + Urea ⇌ ADP + Allophanate + H+ + Phosphate | cytosol | 6.3.4.6 | k141_235_57 | -
Allophanate hydrolase | Allophanate + H2O + 3 H+ → 2 CO2 + 2 Ammonium | cytosol | 3.5.1.54 | k141_235_56 or k141_235_57 or (k141_235_56 and k141_235_57) | -
Glutamate dehydrogenase (NAD) | L-Glutamate + H2O + NAD+ ⇌ 2-Oxoglutarate + 2 H+ + NADH + Ammonia | cytosol | 1.4.1.2, 1.4.1.3, 1.4.1.4 | k141_102_70 | -
L-glutamate ferredoxin oxidoreductase | 2-Oxoglutarate + 2 Reduced ferredoxin + L-Glutamine + 2 H+ → 2 Oxidized ferredoxin + 2 L-Glutamate | cytosol | 1.4.7.1 | k141_68_11 | -

Genes: k141_108_17, k141_243_3, k141_235_56, k141_235_57, k141_227_17, k141_108_12, k141_81_65, k141_102_70, k141_68_11, k141_208_11, k141_200_9, k141_61_49, k141_61_50, k141_127_24, k141_61_111, k141_101_11, k141_101_12, k141_101_15, k141_101_13, k141_101_14, k141_101_16, k141_39_10, k141_39_11, k141_39_8, k141_227_33, k141_130_28, k141_38_131, k141_38_132, k141_38_134, k141_38_133, k141_108_18, k141_243_9

Subsystem: Nitrogen metabolism